One subsystem of EMBL GEMs Wolbachia endosymbiont strain TRS of Brugia malayi, a genome-scale metabolic model of Wolbachia endosymbiont strain TRS of Brugia malayi: 3 reactions and 2 genes.
The model file names no subsystems; reactions are grouped by the subsystem or pathway that their identifiers have in BiGG, VMH, KEGG or MetaCyc, so a group may be only a fragment of its pathway.

- DCMP + H+ + H2O <=> DUMP + Ammonium in the cytosol. DCMP deaminase (EC 3.5.4.12), no gene assigned.
- DUMP + H+ + 5,10-Methylenetetrahydrofolate + NADPH => DTMP + NADP+ + 5,6,7,8-Tetrahydrofolate in the cytosol. Thymidylate synthase (FAD dependent) (EC 2.1.1.148), encoded by WP_011256938.1.
- CTP + H+ + H2O => Ammonium + UTP in the cytosol. DCTP deaminase (EC 3.5.4.13), encoded by WP_011256491.1.

Subsystem: Pyrimidine metabolism